Pathway: Biosynthesis of secondary metabolites - Corynebacterium pseudopelargi (part 2 of 2)
KEGG pathway cpso01110
Organism: Corynebacterium pseudopelargi (Prokaryotes > Bacteria > Actinomycetota > Corynebacterium)
Derived from the reference map by orthology, which does not show that the pathway is active here.

[Further reactions]
- Phosphoenolpyruvate + Glycerone <=> Pyruvate + Glycerone phosphate (R01012, EC 2.7.1.121). Catalysed by phosphoenolpyruvate---glycerone phosphotransferase subunit DhaK: dhaK (CPPEL_11065).
- Pyruvate <=> Phosphoenolpyruvate. ATP + Pyruvate <=> ADP + Phosphoenolpyruvate (R00200, EC 2.7.1.40). Catalysed by pyruvate kinase: pyk (CPPEL_04230).
- Pyruvate <=> Acetyl-CoA. Pyruvate + CoA + NAD+ <=> Acetyl-CoA + CO2 + NADH + H+ (R00209, EC 1.2.1.104). Catalysed by pyruvate dehydrogenase E1 component: aceE (CPPEL_03575); dihydrolipoyl dehydrogenase: lpd; pyruvate dehydrogenase E2 component (dihydrolipoyllysine-residue acetyltransferase): aceF (CPPEL_03795).
- Oxaloacetate <=> Phosphoenolpyruvate. GTP + Oxaloacetate <=> GDP + Phosphoenolpyruvate + CO2 (R00431, EC 4.1.1.32). Catalysed by phosphoenolpyruvate carboxykinase (GTP): pckG (CPPEL_00965).
- Oxaloacetate <=> Phosphoenolpyruvate. ITP + Oxaloacetate <=> IDP + Phosphoenolpyruvate + CO2 (R00726, EC 4.1.1.32). Catalysed by phosphoenolpyruvate carboxykinase (GTP): pckG.
- L-Tyrosine <=> 3-(4-Hydroxyphenyl)pyruvate. L-Tyrosine + 2-Oxoglutarate <=> 3-(4-Hydroxyphenyl)pyruvate + L-Glutamate (R00734, EC 2.6.1.9). Catalysed by histidinol-phosphate aminotransferase: cobD, hisC, pat.
- Isopentenyl diphosphate + Geranyl diphosphate <=> 2-cis,6-trans-Farnesyl diphosphate. Geranyl diphosphate + Isopentenyl diphosphate <=> 2-cis,6-trans-Farnesyl diphosphate + Diphosphate (R08528, EC 2.5.1.68). Catalysed by short-chain Z-isoprenyl diphosphate synthase: uppS2 (CPPEL_07475).
- Dimethylallyl diphosphate <=> tRNA containing 6-isopentenyladenosine. Dimethylallyl diphosphate + tRNA adenine <=> Diphosphate + tRNA containing 6-isopentenyladenosine (R01122, EC 2.5.1.75). Catalysed by tRNA dimethylallyltransferase: miaA (CPPEL_04840).
- Dimethylallyl diphosphate <=> 1-Hydroxy-2-methyl-2-butenyl 4-diphosphate. Dimethylallyl diphosphate + 2 Oxidized ferredoxin + H2O <=> 1-Hydroxy-2-methyl-2-butenyl 4-diphosphate + 2 Reduced ferredoxin + 2 H+ (R08210, EC 1.17.7.4). Catalysed by 4-hydroxy-3-methylbut-2-en-1-yl diphosphate reductase: ispH.
- Menaquinone <=> Menaquinol. Menaquinone + H+ + NADH <=> Menaquinol + NAD+ (R02964, EC 1.6.5.2). Catalysed by NAD(P)H dehydrogenase (quinone): azoB (CPPEL_09635).
- (2S,3S)-2,3-Dihydro-2,3-dihydroxybenzoate <=> 2,3-Dihydroxybenzoate. (2S,3S)-2,3-Dihydro-2,3-dihydroxybenzoate + NAD+ <=> 2,3-Dihydroxybenzoate + NADH + H+ (R01505, EC 1.3.1.28). Catalysed by 2,3-dihydro-2,3-dihydroxybenzoate dehydrogenase: entA (CPPEL_09565).
- 2,3-Dihydroxybenzoate <=> Enterochelin. 6 ATP + 3 2,3-Dihydroxybenzoate + 3 L-Serine <=> Enterochelin + 6 AMP + 6 Diphosphate (R07644, EC 6.3.2.14). Catalysed by enterobactin synthetase component D / holo-[acyl-carrier protein] synthase: npt (CPPEL_04715); 2,3-dihydroxybenzoate---[aryl-carrier protein] ligase: dhbE (CPPEL_09580); L-serine---[L-seryl-carrier protein] ligase: entF (CPPEL_09595).
- Phylloquinol <=> Phylloquinone. Phylloquinone + NADH + H+ <=> Phylloquinol + NAD+ (R03816, EC 1.6.5.2). Catalysed by NAD(P)H dehydrogenase (quinone): azoB.
- (S)-2-Acetolactate <=> (R)-Acetoin. (S)-2-Acetolactate <=> (R)-Acetoin + CO2 (R02948, EC 4.1.1.5). Catalysed by acetolactate decarboxylase: alsD (CPPEL_07175).
- L-Valine <=> 3-Methyl-2-oxobutanoic acid. L-Valine + Pyruvate <=> 3-Methyl-2-oxobutanoic acid + L-Alanine (R01215, EC 2.6.1.66). Catalysed by alanine-synthesizing transaminase: alaA (CPPEL_01085).
- 2-Oxoglutarate <=> Succinyl-CoA. 2-Oxoglutarate + CoA + NAD+ <=> Succinyl-CoA + CO2 + NADH + H+ (R08549, EC 1.2.1.105). Catalysed by dihydrolipoyl dehydrogenase: lpd; multifunctional 2-oxoglutarate metabolism enzyme: odhA (CPPEL_07115).
- L-Glutamate <=> 2-Oxoglutarate. 2 L-Glutamate + NADP+ <=> L-Glutamine + 2-Oxoglutarate + NADPH + H+ (R00114, EC 1.4.1.13). Catalysed by glutamate synthase (NADPH) large chain: gltB2 (CPPEL_03725); glutamate synthase (NADPH) small chain: gltB1 (CPPEL_03720).
- L-Glutamate <=> L-Glutamyl 5-phosphate. ATP + L-Glutamate <=> ADP + L-Glutamyl 5-phosphate (R00239, EC 2.7.2.11). Catalysed by glutamate 5-kinase: proB (CPPEL_02740).
- L-Glutamate <=> N-Acetyl-L-glutamate. Acetyl-CoA + L-Glutamate <=> CoA + N-Acetyl-L-glutamate (R00259, EC 2.3.1.1). Catalysed by glutamate N-acetyltransferase / amino-acid N-acetyltransferase: argJ (CPPEL_06265); N-acetylglutamate synthase: CPPEL_01425.
- N-Acetyl-L-glutamate <=> N-Acetyl-L-glutamate 5-phosphate. ATP + N-Acetyl-L-glutamate <=> ADP + N-Acetyl-L-glutamate 5-phosphate (R02649, EC 2.7.2.8). Catalysed by acetylglutamate kinase: argB (CPPEL_06260).
- Uroporphyrinogen I <=> Coproporphyrinogen I. Uroporphyrinogen I <=> Coproporphyrinogen I + 4 CO2 (R04972, EC 4.1.1.37). Catalysed by uroporphyrinogen decarboxylase: hemE.
- Coproporphyrinogen III <=> Coproporphyrin III. Coproporphyrinogen III + 3 Oxygen <=> Coproporphyrin III + 3 Hydrogen peroxide (R04178, EC 1.3.3.15). Catalysed by protoporphyrinogen/coproporphyrinogen III oxidase: hemY.
- Protoporphyrin <=> Magnesium protoporphyrin. ATP + Protoporphyrin + Magnesium cation + H2O <=> ADP + Orthophosphate + Magnesium protoporphyrin + 2 H+ (R03877, EC 6.6.1.1). Catalysed by magnesium chelatase subunit I: bchI (CPPEL_04510).
- Heme <=> Heme O. Heme + H2O + trans,trans-Farnesyl diphosphate <=> Heme O + Diphosphate (R07411, EC 2.5.1.141). Catalysed by heme o synthase: ctaB (CPPEL_05500).
- Heme O <=> Heme A. Heme O + H2O + 2 Acceptor <=> Heme A + 2 Reduced acceptor (R07412, EC 1.17.99.9). Catalysed by heme a synthase: ctaA (CPPEL_05510).
- 3-Phospho-D-glycerate <=> 3-Phospho-D-glyceroyl phosphate. ATP + 3-Phospho-D-glycerate <=> ADP + 3-Phospho-D-glyceroyl phosphate (R01512, EC 2.7.2.3). Catalysed by phosphoglycerate kinase: pgk (CPPEL_05460).
- 3-Phospho-D-glycerate <=> 3-Phosphonooxypyruvate. 3-Phospho-D-glycerate + NAD+ <=> 3-Phosphonooxypyruvate + NADH + H+ (R01513, EC 1.1.1.95). Catalysed by D-3-phosphoglycerate dehydrogenase / 2-oxoglutarate reductase: serA (CPPEL_06545).
- L-Serine <=> Pyruvate. L-Serine <=> Pyruvate + Ammonia (R00220, EC 4.3.1.19). Catalysed by threonine dehydratase: ilvA (CPPEL_04095).
- L-Serine <=> O-Phospho-L-serine. O-Phospho-L-serine + H2O <=> L-Serine + Orthophosphate (R00582, EC 3.1.3.3). Catalysed by phosphoserine phosphatase: serB1 (CPPEL_02345).
- O-Phospho-L-serine <=> 3-Phosphonooxypyruvate. O-Phospho-L-serine + 2-Oxoglutarate <=> 3-Phosphonooxypyruvate + L-Glutamate (R04173, EC 2.6.1.52). Catalysed by phosphoserine aminotransferase: serC (CPPEL_08080).
- L-Cystathionine <=> L-Homocysteine. L-Cystathionine + H2O <=> L-Homocysteine + Ammonia + Pyruvate (R01286, EC 4.4.1.13). Catalysed by cysteine-S-conjugate beta-lyase: patB (CPPEL_03255).
- L-Homocysteine <=> L-Methionine. 5-Methyltetrahydrofolate + L-Homocysteine <=> Tetrahydrofolate + L-Methionine (R00946, EC 2.1.1.13). Catalysed by 5-methyltetrahydrofolate--homocysteine methyltransferase: metH (CPPEL_05720).
- 2-(2'-Methylthio)ethylmalic acid <=> 3-(2'-Methylthio)ethylmalic acid (R08620, EC 4.2.1.170). Catalysed by 3-isopropylmalate/(R)-2-methylmalate dehydratase large subunit: leuC.
- 2-Oxo-5-methylthiopentanoic acid <=> Homomethionine. 2-Oxo-5-methylthiopentanoic acid + L-Amino acid <=> Homomethionine + 2-Oxo acid (R08622, EC 2.6.1.-). Catalysed by branched-chain amino acid aminotransferase: ilvE.
- D-Glycerate <=> 2-Phospho-D-glycerate. D-Glycerate + ATP <=> 2-Phospho-D-glycerate + ADP (R08572, EC 2.7.1.165). Catalysed by glycerate 2-kinase: garK (CPPEL_04255).
- 2-Phospho-D-glycerate <=> Phosphoenolpyruvate. 2-Phospho-D-glycerate <=> Phosphoenolpyruvate + H2O (R00658, EC 4.2.1.11). Catalysed by enolase 1/2/3: eno (CPPEL_07545).
- 2-Phospho-D-glycerate <=> 3-Phospho-D-glycerate (R01518, EC 5.4.2.11). Catalysed by 2,3-bisphosphoglycerate-dependent phosphoglycerate mutase: gpmA (CPPEL_10170).
- Ammonia <=> L-Glutamine. L-Glutamine + H2O <=> L-Glutamate + Ammonia (R00256, EC 3.5.1.2, 6.3.5.5). Catalysed by carbamoyl-phosphate synthase large subunit: carB; carbamoyl-phosphate synthase small subunit: carA2; phosphoribosylformylglycinamidine synthase subunit PurQ / glutaminase: purQ (CPPEL_01960).
- L-Proline <=> (S)-1-Pyrroline-5-carboxylate. L-Proline + NAD+ <=> (S)-1-Pyrroline-5-carboxylate + NADH + H+ (R01248, EC 1.5.1.2). Catalysed by pyrroline-5-carboxylate reductase: proC (CPPEL_10130).
- L-Proline <=> (S)-1-Pyrroline-5-carboxylate. L-Proline + NADP+ <=> (S)-1-Pyrroline-5-carboxylate + NADPH + H+ (R01251, EC 1.5.1.2). Catalysed by pyrroline-5-carboxylate reductase: proC.
- ATP + Glycerol <=> ADP + sn-Glycerol 3-phosphate (R00847, EC 2.7.1.30). Catalysed by glycerol kinase: glpK (CPPEL_05960).
- Links sn-Glycerol 3-phosphate and Glycerol. sn-Glycerol 3-phosphate + H2O <=> Glycerol + Orthophosphate (R00841, EC 3.1.3.21). Catalysed by glycerol-1-phosphatase: yutF (CPPEL_06200).
- Links Triacylglycerol and 1,2-Diacyl-sn-glycerol. Triacylglycerol + H2O <=> 1,2-Diacyl-sn-glycerol + Fatty acid (R02250, EC 3.1.1.3). Catalysed by triacylglycerol lipase: lip1 (CPPEL_00255).
- Phosphatidate <=> CDP-diacylglycerol. CTP + Phosphatidate <=> Diphosphate + CDP-diacylglycerol (R01799, EC 2.7.7.41). Catalysed by phosphatidate cytidylyltransferase: cdsA (CPPEL_04445).
- Phosphatidate <=> 1-Acyl-sn-glycerol 3-phosphate. Phosphatidate + CoA <=> 1-Acyl-sn-glycerol 3-phosphate + Acyl-CoA (R02241, EC 2.3.1.51). Catalysed by 1-acyl-sn-glycerol-3-phosphate acyltransferase: CPPEL_03890.
- 1,2-Diacyl-sn-glycerol <=> Phosphatidate. ATP + 1,2-Diacyl-sn-glycerol <=> ADP + Phosphatidate (R02240, EC 2.7.1.107). Catalysed by diacylglycerol kinase (ATP): dagK2 (CPPEL_09525).
- Links Triacylglycerol and 1,2-Diacyl-sn-glycerol. Triacylglycerol + CoA <=> 1,2-Diacyl-sn-glycerol + Acyl-CoA (R02251, EC 2.3.1.20). Catalysed by diacylglycerol O-acyltransferase / trehalose O-mycolyltransferase / mycolyltransferase Ag85: fbpC (CPPEL_00860).
- ADP <=> ATP. ATP + NDP <=> ADP + Nucleoside triphosphate (R00331, EC 2.7.4.6). Catalysed by nucleoside-diphosphate kinase: ndk (CPPEL_02705).
- L-Glutamate 5-semialdehyde <=> L-Glutamyl 5-phosphate. L-Glutamate 5-semialdehyde + Orthophosphate + NADP+ <=> L-Glutamyl 5-phosphate + NADPH + H+ (R03313, EC 1.2.1.41). Catalysed by glutamate-5-semialdehyde dehydrogenase: proA (CPPEL_02750).
- N-Acetyl-L-glutamate 5-semialdehyde <=> N-Acetyl-L-glutamate 5-phosphate. N-Acetyl-L-glutamate 5-semialdehyde + Orthophosphate + NADP+ <=> N-Acetyl-L-glutamate 5-phosphate + NADPH + H+ (R03443, EC 1.2.1.38). Catalysed by N-acetyl-gamma-glutamyl-phosphate reductase: argC (CPPEL_06270).
- sn-Glycerol 3-phosphate <=> Glycerone phosphate. sn-Glycerol 3-phosphate + NAD+ <=> Glycerone phosphate + NADH + H+ (R00842, EC 1.1.1.94). Catalysed by glycerol-3-phosphate dehydrogenase (NAD(P)+): gpsA (CPPEL_06455).
- sn-Glycerol 3-phosphate <=> Glycerone phosphate. sn-Glycerol 3-phosphate + NADP+ <=> Glycerone phosphate + NADPH + H+ (R00844, EC 1.1.1.94). Catalysed by glycerol-3-phosphate dehydrogenase (NAD(P)+): gpsA.
- sn-Glycerol 3-phosphate <=> Glycerone phosphate. sn-Glycerol 3-phosphate + FAD <=> Glycerone phosphate + FADH2 (R00848, EC 1.1.5.3). Catalysed by glycerol-3-phosphate dehydrogenase: glpD1 (CPPEL_05970), glpD2 (CPPEL_09510).
- D-Ribulose 5-phosphate <=> D-Xylulose 5-phosphate (R01529, EC 5.1.3.1). Catalysed by ribulose-phosphate 3-epimerase: rpe (CPPEL_05405).
- 2-Polyprenyl-6-methoxy-1,4-benzoquinone <=> 2-Polyprenyl-3-methyl-6-methoxy-1,4-benzoquinone. 2-Polyprenyl-6-methoxy-1,4-benzoquinone + S-Adenosyl-L-methionine <=> 2-Polyprenyl-3-methyl-6-methoxy-1,4-benzoquinone + S-Adenosyl-L-homocysteine (R08774). Catalysed by demethylmenaquinone methyltransferase / 2-methoxy-6-polyprenyl-1,4-benzoquinol methylase: ubiE.
- D-Fructose 6-phosphate <=> D-Fructose 1,6-bisphosphate. ATP + D-Fructose 6-phosphate <=> ADP + D-Fructose 1,6-bisphosphate (R00756, EC 2.7.1.11). Catalysed by ATP-dependent phosphofructokinase / diphosphate-dependent phosphofructokinase: pfkA (CPPEL_06630).
- D-Fructose 1,6-bisphosphate <=> Glycerone phosphate + D-Glyceraldehyde 3-phosphate (R01068, EC 4.1.2.13). Catalysed by fructose-bisphosphate aldolase, class II: fba1 (CPPEL_01260), fba2 (CPPEL_03445).
- D-Glyceraldehyde 3-phosphate <=> Glycerone phosphate (R01015, EC 5.3.1.1). Catalysed by triosephosphate isomerase (TIM): tpiA (CPPEL_05465).
- D-Glyceraldehyde 3-phosphate <=> 3-Phospho-D-glyceroyl phosphate. D-Glyceraldehyde 3-phosphate + Orthophosphate + NAD+ <=> 3-Phospho-D-glyceroyl phosphate + NADH + H+ (R01061, EC 1.2.1.12). Catalysed by glyceraldehyde 3-phosphate dehydrogenase (phosphorylating): gap1 (CPPEL_05455), gap2 (CPPEL_07645).
- D-Glyceraldehyde 3-phosphate + D-Fructose 6-phosphate <=> D-Erythrose 4-phosphate + D-Xylulose 5-phosphate. D-Fructose 6-phosphate + D-Glyceraldehyde 3-phosphate <=> D-Erythrose 4-phosphate + D-Xylulose 5-phosphate (R01067, EC 2.2.1.1). Catalysed by transketolase: tkt (CPPEL_05495).
- D-Glyceraldehyde 3-phosphate + Sedoheptulose 7-phosphate <=> D-Xylulose 5-phosphate + D-Ribose 5-phosphate. Sedoheptulose 7-phosphate + D-Glyceraldehyde 3-phosphate <=> D-Ribose 5-phosphate + D-Xylulose 5-phosphate (R01641, EC 2.2.1.1). Catalysed by transketolase: tkt.
- D-Ribose 5-phosphate <=> 5-Phospho-alpha-D-ribose 1-diphosphate. ATP + D-Ribose 5-phosphate <=> AMP + 5-Phospho-alpha-D-ribose 1-diphosphate (R01049, EC 2.7.6.1). Catalysed by ribose-phosphate pyrophosphokinase: prs (CPPEL_07595).
- D-Ribose 5-phosphate <=> D-Ribulose 5-phosphate (R01056, EC 5.3.1.6). Catalysed by ribose 5-phosphate isomerase B: rpiB (CPPEL_02625).
- D-Glyceraldehyde 3-phosphate + Sedoheptulose 7-phosphate <=> D-Erythrose 4-phosphate + D-Fructose 6-phosphate. Sedoheptulose 7-phosphate + D-Glyceraldehyde 3-phosphate <=> D-Erythrose 4-phosphate + D-Fructose 6-phosphate (R08575, EC 2.2.1.2). Catalysed by transaldolase: tal (CPPEL_05490).
- D-Fructose 6-phosphate <=> D-Fructose 1,6-bisphosphate. D-Fructose 1,6-bisphosphate + H2O <=> D-Fructose 6-phosphate + Orthophosphate (R00762, EC 3.1.3.11). Catalysed by fructose-1,6-bisphosphatase II: glpX (CPPEL_07405).
- D-Fructose 6-phosphate <=> D-Fructose 1,6-bisphosphate. Diphosphate + D-Fructose 6-phosphate <=> Orthophosphate + D-Fructose 1,6-bisphosphate (R00764, EC 2.7.1.90). Catalysed by ATP-dependent phosphofructokinase / diphosphate-dependent phosphofructokinase: pfkA.
- 2-Oxoadipate <=> Glutaryl-CoA. 2-Oxoadipate + CoA + NAD+ <=> Glutaryl-CoA + CO2 + NADH + H+ (R01933, EC 1.2.1.-). Catalysed by dihydrolipoyl dehydrogenase: lpd.
- Indole <=> L-Tryptophan. L-Serine + Indole <=> L-Tryptophan + H2O (R00674, EC 4.2.1.20). Catalysed by tryptophan synthase alpha chain: trpA; tryptophan synthase beta chain: trpB.
- Urea <=> Urea-1-carboxylate. ATP + Urea + HCO3- <=> ADP + Orthophosphate + Urea-1-carboxylate (R00774, EC 6.3.4.6). Catalysed by urea/guanidine carboxylase: kipI (CPPEL_09490).
- Propanoyl-CoA <=> (S)-Methylmalonyl-CoA. ATP + Propanoyl-CoA + HCO3- <=> ADP + Orthophosphate + (S)-Methylmalonyl-CoA (R01859, EC 6.4.1.3). Catalysed by acetyl-CoA/propionyl-CoA/long-chain acyl-CoA carboxylase, biotin carboxylase, biotin carboxyl carrier protein: accC; propionyl-CoA/long-chain acyl-CoA carboxylase carboxyl transferase subunit: accD3 (CPPEL_08715), accD4 (CPPEL_08730); acyl-CoA carboxylase epsilon subunit: CPPEL_08735.
- Prephenate <=> 3-(4-Hydroxyphenyl)pyruvate. Prephenate + NAD+ <=> 3-(4-Hydroxyphenyl)pyruvate + CO2 + NADH + H+ (R01728, EC 1.3.1.12). Catalysed by prephenate dehydrogenase: CPPEL_10735.
- Isocitrate <=> Oxalosuccinate. Isocitrate + NADP+ <=> Oxalosuccinate + NADPH + H+ (R01899, EC 1.1.1.42). Catalysed by isocitrate dehydrogenase: icd (CPPEL_08910).
- Oxalosuccinate <=> 2-Oxoglutarate. Oxalosuccinate <=> 2-Oxoglutarate + CO2 (R00268, EC 1.1.1.42). Catalysed by isocitrate dehydrogenase: icd.
- (S)-Malate <=> Oxaloacetate. (S)-Malate + Quinone <=> Oxaloacetate + Hydroquinone (R00361, EC 1.1.5.4). Catalysed by malate dehydrogenase (quinone): mqo (CPPEL_04505).
- (S)-Malate <=> Fumarate. (S)-Malate <=> Fumarate + H2O (R01082, EC 4.2.1.2). Catalysed by fumarate hydratase, class II: fumC (CPPEL_07410).
- D-Glucose 1-phosphate <=> alpha-D-Glucose 6-phosphate (R00959, EC 5.4.2.2). Catalysed by phosphoglucomutase: pgm (CPPEL_02215).
- alpha-D-Glucose 6-phosphate <=> beta-D-Glucose 6-phosphate (R02739, EC 5.1.3.15, 5.3.1.9). Catalysed by glucose-6-phosphate 1-epimerase: yeaD (CPPEL_10180); glucose-6-phosphate isomerase: pgi (CPPEL_07930).
- beta-D-Glucose 6-phosphate <=> D-Glucono-1,5-lactone 6-phosphate. beta-D-Glucose 6-phosphate + NADP+ <=> D-Glucono-1,5-lactone 6-phosphate + NADPH + H+ (R02736, EC 1.1.1.363, 1.1.1.49). Catalysed by glucose-6-phosphate 1-dehydrogenase: zwf (CPPEL_05485).
- D-Glucono-1,5-lactone 6-phosphate <=> 6-Phospho-D-gluconate. D-Glucono-1,5-lactone 6-phosphate + H2O <=> 6-Phospho-D-gluconate (R02035, EC 3.1.1.31). Catalysed by 6-phosphogluconolactonase: pgl (CPPEL_05475).
- 6-Phospho-D-gluconate <=> D-Ribulose 5-phosphate. 6-Phospho-D-gluconate + NADP+ <=> D-Ribulose 5-phosphate + CO2 + NADPH + H+ (R01528, EC 1.1.1.44). Catalysed by 6-phosphogluconate dehydrogenase: gndA (CPPEL_05935).
- 6-Phospho-D-gluconate <=> D-Ribulose 5-phosphate. 6-Phospho-D-gluconate + NAD+ <=> D-Ribulose 5-phosphate + CO2 + NADH + H+ (R10221, EC 1.1.1.343). Catalysed by 6-phosphogluconate dehydrogenase: gndA.
- beta-D-Glucose 6-phosphate <=> D-Glucono-1,5-lactone 6-phosphate. beta-D-Glucose 6-phosphate + NAD+ <=> D-Glucono-1,5-lactone 6-phosphate + NADH + H+ (R10907, EC 1.1.1.363). Catalysed by glucose-6-phosphate 1-dehydrogenase: zwf.
- alpha-D-Glucose 6-phosphate <=> beta-D-Fructose 6-phosphate (R02740, EC 5.3.1.9). Catalysed by glucose-6-phosphate isomerase: pgi.
- alpha-D-Glucose 6-phosphate <=> D-Fructose 6-phosphate (R13199, EC 5.3.1.9). Catalysed by glucose-6-phosphate isomerase: pgi.
- D-Glucose 1-phosphate <=> D-Glucose 6-phosphate (R08639, EC 5.4.2.2). Catalysed by phosphoglucomutase: pgm.
- D-Glucose 6-phosphate <=> D-Glucose. ATP + D-Glucose <=> ADP + D-Glucose 6-phosphate (R00299, EC 2.7.1.2). Catalysed by glucokinase: glkA (CPPEL_03885), mak2 (CPPEL_09430).
- D-Gluconic acid <=> 6-Phospho-D-gluconate. ATP + D-Gluconic acid <=> ADP + 6-Phospho-D-gluconate (R01737, EC 2.7.1.12). Catalysed by gluconokinase: gntK (CPPEL_10900).
- D-Glucose 6-phosphate <=> D-Fructose 6-phosphate (R00771, EC 5.3.1.9). Catalysed by glucose-6-phosphate isomerase: pgi.
- D-Glucose 6-phosphate <=> 1D-myo-Inositol 3-phosphate (R07324, EC 5.5.1.4). Catalysed by myo-inositol-1-phosphate synthase: ino1 (CPPEL_09900).
- 1D-myo-Inositol 3-phosphate <=> myo-Inositol. 1D-myo-Inositol 3-phosphate + H2O <=> myo-Inositol + Orthophosphate (R01187, EC 3.1.3.25). Catalysed by myo-inositol-1(or 4)-monophosphatase: impA (CPPEL_04200), suhB2 (CPPEL_09340).
- Starch <=> D-Glucose 1-phosphate. Starch + Orthophosphate <=> Amylose + D-Glucose 1-phosphate (R02111, EC 2.4.1.1). Catalysed by glycogen phosphorylase: malP (CPPEL_04235); 4-alpha-glucanotransferase: malQ (CPPEL_03305); pullulanase: amyX (CPPEL_07600).
- Starch <=> Maltose + Dextrin. Starch <=> Dextrin + Maltose (R02112, EC 3.2.1.133). Catalysed by cyclomaltodextrinase / maltogenic alpha-amylase / neopullulanase: nplT (CPPEL_00095).
- Maltodextrin <=> Maltose. Maltodextrin + H2O <=> Maltose (R11262, EC 3.2.1.133). Catalysed by cyclomaltodextrinase / maltogenic alpha-amylase / neopullulanase: nplT.
- L-Homoserine <=> O-Succinyl-L-homoserine. Succinyl-CoA + L-Homoserine <=> CoA + O-Succinyl-L-homoserine (R01777, EC 2.3.1.46). Catalysed by homoserine O-acetyltransferase/O-succinyltransferase: metX (CPPEL_08930).
- O-Succinyl-L-homoserine <=> Succinate + L-Cystathionine. O-Succinyl-L-homoserine + L-Cysteine <=> L-Cystathionine + Succinate (R03260, EC 2.5.1.48). Catalysed by cystathionine gamma-synthase: metB (CPPEL_02610).
- Succinate <=> Fumarate. Quinone + Succinate <=> Hydroquinone + Fumarate (R02164, EC 1.3.5.1). Catalysed by succinate dehydrogenase flavoprotein subunit: frdA (CPPEL_10235); succinate dehydrogenase iron-sulfur subunit: frdB (CPPEL_10230); succinate dehydrogenase cytochrome b subunit: CPPEL_10240.
- Succinate <=> Succinyl-CoA. Succinyl-CoA + Acetate <=> Acetyl-CoA + Succinate (R10343, EC 2.8.3.18). Catalysed by succinyl-CoA:acetate CoA-transferase: cat1 (CPPEL_02095).
- L-Threonine <=> 2-Oxobutanoate. L-Threonine <=> 2-Oxobutanoate + Ammonia (R00996, EC 4.3.1.19). Catalysed by threonine dehydratase: ilvA.
- Fe-coproporphyrin III <=> Coproporphyrin III. Fe-coproporphyrin III + 2 H+ <=> Coproporphyrin III + Fe2+ (R11329, EC 4.99.1.9). Catalysed by protoporphyrin/coproporphyrin ferrochelatase: hemH.
- Aminofructose 6-phosphate <=> Iminoerythrose 4-phosphate. Aminofructose 6-phosphate + D-Ribose 5-phosphate <=> Iminoerythrose 4-phosphate + Sedoheptulose 7-phosphate (R06590, EC 2.2.1.1). Catalysed by transketolase: tkt.
- AMP <=> ADP. ATP + AMP <=> 2 ADP (R00127, EC 2.7.4.3). Catalysed by adenylate kinase: adk (CPPEL_09305).
- IMP <=> 1-(5'-Phosphoribosyl)-5-formamido-4-imidazolecarboxamide. IMP + H2O <=> 1-(5'-Phosphoribosyl)-5-formamido-4-imidazolecarboxamide (R01127, EC 3.5.4.10). Catalysed by phosphoribosylaminoimidazolecarboxamide formyltransferase / IMP cyclohydrolase: purH (CPPEL_07875).
- IMP <=> Xanthosine 5'-phosphate. IMP + NAD+ + H2O <=> Xanthosine 5'-phosphate + NADH + H+ (R01130, EC 1.1.1.205). Catalysed by IMP dehydrogenase: CPPEL_09090, guaB (CPPEL_09095).
- Xanthosine 5'-phosphate <=> Xanthine. Xanthosine 5'-phosphate + Diphosphate <=> Xanthine + 5-Phospho-alpha-D-ribose 1-diphosphate (R02142, EC 2.4.2.8). Catalysed by hypoxanthine phosphoribosyltransferase: hpt (CPPEL_01495).
- Xanthosine 5'-phosphate <=> Xanthosine. Xanthosine 5'-phosphate + H2O <=> Xanthosine + Orthophosphate (R02719, EC 3.1.3.5). Catalysed by 5'-nucleotidase: nagD (CPPEL_03555).
- Xanthosine <=> Xanthine. Xanthosine + H2O <=> Xanthine + D-Ribose (R02143, EC 3.2.2.1). Catalysed by purine nucleosidase: rihA3 (CPPEL_09885).
- L-Asparagine <=> L-Aspartate. L-Asparagine + H2O <=> L-Aspartate + Ammonia (R00485, EC 3.5.1.1). Catalysed by L-asparaginase: ansZ (CPPEL_04050).
- Sulfate <=> Adenylyl sulfate. ATP + Sulfate <=> Diphosphate + Adenylyl sulfate (R00529, EC 2.7.7.4). Catalysed by sulfate adenylyltransferase subunit 1: cysNC (CPPEL_01125); sulfate adenylyltransferase subunit 2: cysD (CPPEL_01120).
- L-Asparagine <=> L-Aspartate. ATP + L-Aspartate + L-Glutamine + H2O <=> AMP + Diphosphate + L-Asparagine + L-Glutamate (R00578, EC 6.3.5.4). Catalysed by asparagine synthase (glutamine-hydrolysing): CPPEL_00355, asnB (CPPEL_03835).
- (S)-Lactate <=> Pyruvate. (S)-Lactate + NAD+ <=> Pyruvate + NADH + H+ (R00703, EC 1.1.1.27). Catalysed by L-lactate dehydrogenase: ldhA (CPPEL_00725), ldh (CPPEL_09960).
- 5-Phosphoribosylamine <=> 5-Phospho-alpha-D-ribose 1-diphosphate. 5-Phosphoribosylamine + Diphosphate + L-Glutamate <=> L-Glutamine + 5-Phospho-alpha-D-ribose 1-diphosphate + H2O (R01072, EC 2.4.2.14). Catalysed by amidophosphoribosyltransferase: purF (CPPEL_02010).
- L-Leucine <=> 4-Methyl-2-oxopentanoate. L-Leucine + 2-Oxoglutarate <=> 4-Methyl-2-oxopentanoate + L-Glutamate (R01090, EC 2.6.1.42). Catalysed by branched-chain amino acid aminotransferase: ilvE.
- alpha-D-Glucose <=> beta-D-Glucose (R01602, EC 5.1.3.3). Catalysed by aldose 1-epimerase: galM (CPPEL_07060).
- beta-D-Glucose <=> beta-D-Glucose 6-phosphate. ATP + beta-D-Glucose <=> ADP + beta-D-Glucose 6-phosphate (R01600, EC 2.7.1.2). Catalysed by glucokinase: glkA, mak2.
- beta-D-Glucose <=> beta-D-Glucose 6-phosphate. Polyphosphate + beta-D-Glucose <=> Polyphosphate + beta-D-Glucose 6-phosphate (R02187, EC 2.7.1.63). Catalysed by polyphosphate glucokinase: ppgK (CPPEL_05000).
- Apo-[acyl-carrier protein] <=> Acyl-carrier protein. CoA + Apo-[acyl-carrier protein] <=> Adenosine 3',5'-bisphosphate + Acyl-carrier protein (R01625, EC 2.7.8.7). Catalysed by holo-[acyl-carrier protein] synthase: acpS (CPPEL_02440); enterobactin synthetase component D / holo-[acyl-carrier protein] synthase: npt.
- alpha-D-Glucose <=> alpha-D-Glucose 6-phosphate. ATP + alpha-D-Glucose <=> ADP + alpha-D-Glucose 6-phosphate (R01786, EC 2.7.1.2). Catalysed by glucokinase: glkA, mak2.
- alpha-D-Glucose <=> alpha-D-Glucose 6-phosphate. Polyphosphate + alpha-D-Glucose <=> Polyphosphate + alpha-D-Glucose 6-phosphate (R02189, EC 2.7.1.63). Catalysed by polyphosphate glucokinase: ppgK.
- N-Acetylornithine <=> N-Acetyl-L-glutamate 5-semialdehyde. N-Acetylornithine + 2-Oxoglutarate <=> N-Acetyl-L-glutamate 5-semialdehyde + L-Glutamate (R02283, EC 2.6.1.11). Catalysed by acetylornithine/N-succinyldiaminopimelate aminotransferase: argD (CPPEL_06255).
- Prunasin <=> Mandelonitrile. Prunasin + H2O <=> Mandelonitrile + D-Glucose (R02558, EC 3.2.1.21). Catalysed by beta-glucosidase: bglA.
- Prunasin <=> Amygdalin. Prunasin + D-Glucose <=> Amygdalin + H2O (R02985, EC 3.2.1.21). Catalysed by beta-glucosidase: bglA.
- 5-Phosphoribosylamine <=> 5'-Phosphoribosylglycinamide. ATP + 5-Phosphoribosylamine + Glycine <=> ADP + Orthophosphate + 5'-Phosphoribosylglycinamide (R04144, EC 6.3.4.13). Catalysed by phosphoribosylamine---glycine ligase: purD (CPPEL_01870).
- 5'-Phosphoribosylglycinamide <=> 5'-Phosphoribosyl-N-formylglycinamide. 10-Formyltetrahydrofolate + 5'-Phosphoribosylglycinamide <=> Tetrahydrofolate + 5'-Phosphoribosyl-N-formylglycinamide (R04325, EC 2.1.2.2). Catalysed by phosphoribosylglycinamide formyltransferase 1: purN (CPPEL_07880).
- 5'-Phosphoribosyl-N-formylglycinamide <=> 2-(Formamido)-N1-(5'-phosphoribosyl)acetamidine. ATP + 5'-Phosphoribosyl-N-formylglycinamide + L-Glutamine + H2O <=> ADP + Orthophosphate + 2-(Formamido)-N1-(5'-phosphoribosyl)acetamidine + L-Glutamate (R04463, EC 6.3.5.3). Catalysed by phosphoribosylformylglycinamidine synthase subunit PurS: CPPEL_01955; phosphoribosylformylglycinamidine synthase subunit PurQ / glutaminase: purQ; phosphoribosylformylglycinamidine synthase subunit PurL: purL (CPPEL_01965).
- 2-(Formamido)-N1-(5'-phosphoribosyl)acetamidine <=> Aminoimidazole ribotide. ATP + 2-(Formamido)-N1-(5'-phosphoribosyl)acetamidine <=> ADP + Orthophosphate + Aminoimidazole ribotide (R04208, EC 6.3.3.1). Catalysed by phosphoribosylformylglycinamidine cyclo-ligase: purM (CPPEL_02015).
- Aminoimidazole ribotide <=> 5-Carboxyamino-1-(5-phospho-D-ribosyl)imidazole. ATP + Aminoimidazole ribotide + HCO3- <=> ADP + Orthophosphate + 5-Carboxyamino-1-(5-phospho-D-ribosyl)imidazole (R07404, EC 6.3.4.18). Catalysed by 5-(carboxyamino)imidazole ribonucleotide synthase: purK (CPPEL_08700).
- 5-Carboxyamino-1-(5-phospho-D-ribosyl)imidazole <=> 1-(5-Phospho-D-ribosyl)-5-amino-4-imidazolecarboxylate (R07405, EC 5.4.99.18). Catalysed by 5-(carboxyamino)imidazole ribonucleotide mutase: purE (CPPEL_08695).
- 1-(5-Phospho-D-ribosyl)-5-amino-4-imidazolecarboxylate <=> 1-(5'-Phosphoribosyl)-5-amino-4-(N-succinocarboxamide)-imidazole. ATP + 1-(5-Phospho-D-ribosyl)-5-amino-4-imidazolecarboxylate + L-Aspartate <=> ADP + Orthophosphate + 1-(5'-Phosphoribosyl)-5-amino-4-(N-succinocarboxamide)-imidazole (R04591, EC 6.3.2.6). Catalysed by phosphoribosylaminoimidazole-succinocarboxamide synthase: purC (CPPEL_01940).
- 1-(5'-Phosphoribosyl)-5-amino-4-(N-succinocarboxamide)-imidazole <=> 1-(5'-Phosphoribosyl)-5-amino-4-imidazolecarboxamide. 1-(5'-Phosphoribosyl)-5-amino-4-(N-succinocarboxamide)-imidazole <=> Fumarate + 1-(5'-Phosphoribosyl)-5-amino-4-imidazolecarboxamide (R04559, EC 4.3.2.2). Catalysed by adenylosuccinate lyase: purB (CPPEL_01935).
- 1-(5'-Phosphoribosyl)-5-amino-4-imidazolecarboxamide <=> 1-(5'-Phosphoribosyl)-5-formamido-4-imidazolecarboxamide. 10-Formyltetrahydrofolate + 1-(5'-Phosphoribosyl)-5-amino-4-imidazolecarboxamide <=> Tetrahydrofolate + 1-(5'-Phosphoribosyl)-5-formamido-4-imidazolecarboxamide (R04560, EC 2.1.2.3). Catalysed by phosphoribosylaminoimidazolecarboxamide formyltransferase / IMP cyclohydrolase: purH.
- 5'-Phosphoribosylglycinamide <=> 5'-Phosphoribosyl-N-formylglycinamide. Formate + ATP + 5'-Phosphoribosylglycinamide <=> ADP + Orthophosphate + 5'-Phosphoribosyl-N-formylglycinamide (R06974, EC 6.3.1.21). Catalysed by phosphoribosylglycinamide formyltransferase 2: purT (CPPEL_01340).
- 2-Octaprenyl-6-methoxy-1,4-benzoquinone <=> 2-Octaprenyl-3-methyl-6-methoxy-1,4-benzoquinone. 2-Octaprenyl-6-methoxy-1,4-benzoquinone + S-Adenosyl-L-methionine <=> 2-Octaprenyl-3-methyl-6-methoxy-1,4-benzoquinone + S-Adenosyl-L-homocysteine (R04990). Catalysed by demethylmenaquinone methyltransferase / 2-methoxy-6-polyprenyl-1,4-benzoquinol methylase: ubiE.
- Very-long-chain acyl-CoA <=> Very-long-chain alpha-carboxyacyl-CoA. ATP + Very-long-chain acyl-CoA + HCO3- <=> ADP + Orthophosphate + Very-long-chain alpha-carboxyacyl-CoA (R13256, EC 6.4.1.-). Catalysed by acetyl-CoA/propionyl-CoA/long-chain acyl-CoA carboxylase, biotin carboxylase, biotin carboxyl carrier protein: accC; long-chain acyl-CoA carboxylase carboxyl transferase subunit: accD1 (CPPEL_00920); propionyl-CoA/long-chain acyl-CoA carboxylase carboxyl transferase subunit: accD3, accD4; acyl-CoA carboxylase epsilon subunit: CPPEL_08735.
- Meromycolic acid <=> Meromycoloyl-[acp Pks13]. ATP + Meromycolic acid + Acyl-carrier protein <=> AMP + Diphosphate + Meromycoloyl-[acp Pks13] (R13274, EC 6.2.1.-). Catalysed by fatty acyl-AMP ligase FadD32: CPPEL_00880.
- Trehalose mycolic-beta-ketoester <=> Trehalose monomycolate. Trehalose monomycolate + NADP+ <=> Trehalose mycolic-beta-ketoester + NADPH + H+ (R13276). Catalysed by mycolic acid reductase: fabG3 (CPPEL_02545).
- Trehalose monomycolate <=> Trehalose dimycolate + alpha,alpha-Trehalose. 2 Trehalose monomycolate <=> alpha,alpha-Trehalose + Trehalose dimycolate (R13277, EC 2.3.1.122). Catalysed by diacylglycerol O-acyltransferase / trehalose O-mycolyltransferase / mycolyltransferase Ag85: fbpC.
- Links Sinigrin and Sinigrin-6-phosphate. Sinigrin + Protein N(pi)-phospho-L-histidine <=> Sinigrin-6-phosphate + Protein histidine (R13791, EC 2.7.1.-). Catalysed by beta-glucoside PTS system EIICBA component: bglF1 (CPPEL_06355), bglF2 (CPPEL_09470).
- UDP-glucose <=> D-Glucose 1-phosphate. UTP + D-Glucose 1-phosphate <=> Diphosphate + UDP-glucose (R00289, EC 2.7.7.9). Catalysed by UTP--glucose-1-phosphate uridylyltransferase: gtaB (CPPEL_07795).
- Sucrose <=> D-Fructose. Sucrose + H2O <=> D-Fructose + D-Glucose (R00801, EC 3.2.1.26). Catalysed by beta-fructofuranosidase: sacA (CPPEL_07180).
- UDP-glucose <=> alpha,alpha'-Trehalose 6-phosphate. UDP-glucose + alpha-D-Glucose 6-phosphate <=> UDP + alpha,alpha'-Trehalose 6-phosphate (R02737, EC 2.4.1.15). Catalysed by trehalose 6-phosphate synthase: otsA (CPPEL_01730).
- alpha,alpha'-Trehalose 6-phosphate <=> alpha,alpha-Trehalose. alpha,alpha'-Trehalose 6-phosphate + H2O <=> alpha,alpha-Trehalose + Orthophosphate (R02778, EC 3.1.3.12). Catalysed by trehalose 6-phosphate phosphatase: otsB (CPPEL_01720).
- Enzyme N6-(dihydrolipoyl)lysine + NAD+ <=> Enzyme N6-(lipoyl)lysine + NADH + H+ (R07618, EC 1.8.1.4). Catalysed by dihydrolipoyl dehydrogenase: lpd.

[Other genes on the map]
- ppsA (CPPEL_00915): Phthiocerol/phenolphthiocerol synthesis polyketide synthase type I PpsA [K12437]

[Modules complete in this genome]
- Valine/isoleucine biosynthesis, pyruvate => valine / 2-oxobutanoate => isoleucine (M00019)
- Cysteine biosynthesis, serine => cysteine (M00021)
- Shikimate pathway, phosphoenolpyruvate + erythrose-4P => chorismate (M00022)
- Tryptophan biosynthesis, chorismate => tryptophan (M00023)
- C10-C20 isoprenoid biosynthesis, bacteria (M00364)
- C10-C20 isoprenoid biosynthesis, archaea (M00365)
- Histidine biosynthesis, PRPP => histidine (M00026)
- Threonine biosynthesis, aspartate => homoserine => threonine (M00018)
- C5 isoprenoid biosynthesis, non-mevalonate pathway (M00096)
- Leucine biosynthesis, 2-oxoisovalerate => 2-oxoisocaproate (M00432)
- dTDP-L-Rha biosynthesis, Glc-1P => dTDP-L-Rha (M00793)

[Related pathways]
- Glycolysis / Gluconeogenesis; Citrate cycle (TCA cycle); Pentose phosphate pathway; Ascorbate and aldarate metabolism; Ubiquinone and other terpenoid-quinone biosynthesis; Arginine biosynthesis; Purine metabolism; Alanine, aspartate and glutamate metabolism; Glycine, serine and threonine metabolism; Monobactam biosynthesis; Cysteine and methionine metabolism; Valine, leucine and isoleucine degradation; Valine, leucine and isoleucine biosynthesis; Lysine biosynthesis; Carbapenem biosynthesis; Histidine metabolism; Tryptophan metabolism; Phenylalanine, tyrosine and tryptophan biosynthesis; Novobiocin biosynthesis; Cyanoamino acid metabolism; Starch and sucrose metabolism; Streptomycin biosynthesis; Polyketide sugar unit biosynthesis; Acarbose and validamycin biosynthesis; Glycerophospholipid metabolism; Glyoxylate and dicarboxylate metabolism; Butanoate metabolism; Riboflavin metabolism; Pantothenate and CoA biosynthesis; Porphyrin metabolism; Terpenoid backbone biosynthesis; Biosynthesis of various plant secondary metabolites; Biosynthesis of siderophore group nonribosomal peptides
